# Nucleotide metabolism - Paenibacillus sp. FSL R5-0912
KEGG pathway paeq01232
Organism: Paenibacillus sp. FSL R5-0912 (Prokaryotes > Bacteria > Bacilli > Paenibacillus)
Projected from a reference pathway through KEGG orthologs, so not all of it need apply to this organism.
Class: Pathway map

## Deoxyribonucleotide biosynthesis, ADP/GDP/CDP/UDP => dATP/dGTP/dCTP/dUTP (module M00053, complete in this genome)
(1) ADP => dADP. dADP + Thioredoxin disulfide + H2O <=> Thioredoxin + ADP (R02017, EC 1.17.4.1). Catalysed by ribonucleoside-diphosphate reductase alpha chain: R50912_12765, R50912_26055; ribonucleoside-diphosphate reductase beta chain: R50912_26060.
(2) dADP <=> dATP. ATP + dADP <=> ADP + dATP (R01137, EC 2.7.4.6). Catalysed by nucleoside-diphosphate kinase: R50912_21915.
(3) New starting compound: GDP => dGDP. dGDP + Thioredoxin disulfide + H2O <=> GDP + Thioredoxin (R02019, EC 1.17.4.1). Catalysed by ribonucleoside-diphosphate reductase alpha chain: R50912_12765, R50912_26055; ribonucleoside-diphosphate reductase beta chain: R50912_26060.
(4) dGDP <=> dGTP. ATP + dGDP <=> ADP + dGTP (R01857, EC 2.7.4.6). Catalysed by nucleoside-diphosphate kinase: R50912_21915.
(5) New starting compound: CDP => dCDP. dCDP + Thioredoxin disulfide + H2O <=> Thioredoxin + CDP (R02024, EC 1.17.4.1). Catalysed by ribonucleoside-diphosphate reductase alpha chain: R50912_12765, R50912_26055; ribonucleoside-diphosphate reductase beta chain: R50912_26060.
(6) dCDP <=> dCTP. ATP + dCDP <=> ADP + dCTP (R02326, EC 2.7.4.6). Catalysed by nucleoside-diphosphate kinase: R50912_21915.
(7) New starting compound: UDP <=> dUDP. dUDP + Thioredoxin disulfide + H2O <=> Thioredoxin + UDP (R02018, EC 1.17.4.1). Catalysed by ribonucleoside-diphosphate reductase alpha chain: R50912_12765, R50912_26055; ribonucleoside-diphosphate reductase beta chain: R50912_26060.
(8) dUDP <=> dUTP. ATP + dUDP <=> ADP + dUTP (R02331, EC 2.7.4.6). Catalysed by nucleoside-diphosphate kinase: R50912_21915.

## Pyrimidine deoxyribonucleotide biosynthesis, UDP => dTTP (module M00938, complete in this genome)
(1) UDP <=> dUDP. Reaction R02018 (R50912_12765, R50912_26055, R50912_26060), as in step 7 of module M00053.
(2) dUDP <=> dUTP. Reaction R02331 (R50912_21915), as in step 8 of module M00053.
(3) dUTP => dUMP. dUTP + H2O <=> dUMP + Diphosphate (R02100, EC 3.6.1.23). Catalysed by dUTP diphosphatase: R50912_19745.
(4) dUMP => dTMP. dUMP + 5,10-Methylenetetrahydrofolate <=> Dihydrofolate + dTMP (R02101, EC 2.1.1.45). Catalysed by thymidylate synthase: R50912_18820.
(5) dTMP => dTDP. ATP + dTMP <=> ADP + dTDP (R02094, EC 2.7.4.9). Catalysed by dTMP kinase: R50912_00090.
(6) dTDP <=> dTTP. ATP + dTDP <=> ADP + dTTP (R02093, EC 2.7.4.6). Catalysed by nucleoside-diphosphate kinase: R50912_21915.

## Guanine ribonucleotide biosynthesis, IMP => GDP,GTP (module M00050, complete in this genome)
(1) IMP => Xanthosine 5'-phosphate. IMP + NAD+ + H2O <=> Xanthosine 5'-phosphate + NADH + H+ (R01130, EC 1.1.1.205). Catalysed by IMP dehydrogenase: R50912_00405, R50912_27095.
(2) Xanthosine 5'-phosphate => GMP. ATP + Xanthosine 5'-phosphate + Ammonia <=> AMP + Diphosphate + GMP (R01230, EC 6.3.5.2). Catalysed by GMP synthase (glutamine-hydrolysing): R50912_03320. Alternatively: ATP + Xanthosine 5'-phosphate + L-Glutamine + H2O <=> AMP + Diphosphate + GMP + L-Glutamate (R01231, EC 6.3.5.2). Catalysed by GMP synthase (glutamine-hydrolysing): R50912_03320.
(3) GMP <=> GDP. ATP + GMP <=> ADP + GDP (R00332, EC 2.7.4.8). Catalysed by guanylate kinase: R50912_14855.
(4) GDP <=> GTP. ATP + GDP <=> ADP + GTP (R00330, EC 2.7.4.6). Catalysed by nucleoside-diphosphate kinase: R50912_21915.

## Pyrimidine ribonucleotide biosynthesis, UMP => UDP/UTP,CDP/CTP (module M00052, complete in this genome)
(1) UMP <=> UDP. ATP + UMP <=> ADP + UDP (R00158, EC 2.7.4.22). Catalysed by uridylate kinase: pyrH (R50912_19850).
(2) UDP <=> UTP. ATP + UDP <=> ADP + UTP (R00156, EC 2.7.4.6). Catalysed by nucleoside-diphosphate kinase: R50912_21915.
(3) UTP => CTP. ATP + UTP + Ammonia <=> ADP + Orthophosphate + CTP (R00571, EC 6.3.4.2). Catalysed by CTP synthase: R50912_00575. Alternatively: ATP + UTP + L-Glutamine + H2O <=> ADP + Orthophosphate + CTP + L-Glutamate (R00573, EC 6.3.4.2). Catalysed by CTP synthase: R50912_00575.
(4) CTP <=> CDP. ATP + CDP <=> ADP + CTP (R00570, EC 2.7.4.6). Catalysed by nucleoside-diphosphate kinase: R50912_21915.

## Adenine ribonucleotide biosynthesis, IMP => ADP,ATP (module M00049, complete in this genome)
(1) IMP => N6-(1,2-Dicarboxyethyl)-AMP. GTP + IMP + L-Aspartate <=> GDP + Orthophosphate + N6-(1,2-Dicarboxyethyl)-AMP (R01135, EC 6.3.4.4). Catalysed by adenylosuccinate synthase: R50912_34005.
(2) N6-(1,2-Dicarboxyethyl)-AMP => AMP. N6-(1,2-Dicarboxyethyl)-AMP <=> Fumarate + AMP (R01083, EC 4.3.2.2). Catalysed by adenylosuccinate lyase: R50912_03430.
(3) AMP <=> ADP. ATP + AMP <=> 2 ADP (R00127, EC 2.7.4.3). Catalysed by adenylate kinase: R50912_30695.
(4) ADP <=> ATP. ATP + NDP <=> ADP + Nucleoside triphosphate (R00331, EC 2.7.4.6). Catalysed by nucleoside-diphosphate kinase: R50912_21915.

## Adenine ribonucleotide degradation, AMP => Urate (module M00958, partly present)
(1) AMP => IMP. Reaction R00181. No gene is listed for this step.
(2) IMP => Inosine. IMP + H2O <=> Inosine + Orthophosphate (R01126, EC 3.1.3.5). Catalysed by 2',3'-cyclic-nucleotide 2'-phosphodiesterase / 3'-nucleotidase / 5'-nucleotidase: R50912_09710, R50912_22685.
(3) From the substrate of step 1: AMP => Adenosine. AMP + H2O <=> Adenosine + Orthophosphate (R00183, EC 3.1.3.5). Catalysed by 2',3'-cyclic-nucleotide 2'-phosphodiesterase / 3'-nucleotidase / 5'-nucleotidase: R50912_09710, R50912_22685.
(4) Adenosine => Inosine. Adenosine + H2O <=> Inosine + Ammonia (R01560, EC 3.5.4.4). Catalysed by purine-nucleoside/S-methyl-5'-thioadenosine phosphorylase / adenosine deaminase: R50912_25390.
(5) Inosine <=> Hypoxanthine. Inosine + Orthophosphate <=> Hypoxanthine + alpha-D-Ribose 1-phosphate (R01863, EC 2.4.2.1). Catalysed by purine-nucleoside phosphorylase: R50912_22540, R50912_22545; purine-nucleoside/S-methyl-5'-thioadenosine phosphorylase / adenosine deaminase: R50912_25390; purine/pyrimidine-nucleoside phosphorylase: R50912_06455.
(6) Hypoxanthine => Xanthine. Reaction R01768 or R01769. No gene is listed for this step.
(7) Xanthine => Urate. Reaction R02103 or R02107. No gene is listed for this step.

## Guanine ribonucleotide degradation, GMP => Urate (module M00959, partly present)
(1) GMP => Guanosine. GMP + H2O <=> Guanosine + Orthophosphate (R01227, EC 3.1.3.5). Catalysed by 2',3'-cyclic-nucleotide 2'-phosphodiesterase / 3'-nucleotidase / 5'-nucleotidase: R50912_09710, R50912_22685.
(2) Guanosine <=> Guanine. Guanosine + Orthophosphate <=> Guanine + alpha-D-Ribose 1-phosphate (R02147, EC 2.4.2.1). Catalysed by purine-nucleoside phosphorylase: R50912_22540, R50912_22545; purine-nucleoside/S-methyl-5'-thioadenosine phosphorylase / adenosine deaminase: R50912_25390; purine/pyrimidine-nucleoside phosphorylase: R50912_06455.
(3) Guanine => Xanthine. Reaction R01676. No gene is listed for this step.
(4) Xanthine => Urate. Reaction R02103 or R02107. No gene is listed for this step.

## Further reactions
  Adenine <=> AMP. AMP + Diphosphate <=> Adenine + 5-Phospho-alpha-D-ribose 1-diphosphate (R00190, EC 2.4.2.7). Catalysed by adenine phosphoribosyltransferase: R50912_26390, R50912_27090.
  Adenine => Hypoxanthine. Adenine + H2O <=> Hypoxanthine + Ammonia (R01244, EC 3.5.4.2). Catalysed by adenine deaminase: R50912_04485, R50912_07250, R50912_29345.
  Hypoxanthine => IMP. IMP + Diphosphate <=> Hypoxanthine + 5-Phospho-alpha-D-ribose 1-diphosphate (R01132, EC 2.4.2.8). Catalysed by hypoxanthine phosphoribosyltransferase: R50912_00295, R50912_27100.
  dGTP => Deoxyguanosine. dGTP + H2O <=> Deoxyguanosine + Triphosphate (R01856, EC 3.1.5.1). Catalysed by dGTPase: R50912_05300.
  Deoxyguanosine => dGMP. ATP + Deoxyguanosine <=> ADP + dGMP (R01967, EC 2.7.1.113). Catalysed by deoxyguanosine kinase: R50912_11760.
  dGMP => Deoxyguanosine. dGMP + H2O <=> Deoxyguanosine + Orthophosphate (R01968, EC 3.1.3.5, 3.1.3.89). Catalysed by 2',3'-cyclic-nucleotide 2'-phosphodiesterase / 3'-nucleotidase / 5'-nucleotidase: R50912_09710, R50912_22685; 5'-deoxynucleotidase: R50912_11020.
  Deoxyguanosine <=> Guanine. Deoxyguanosine + Orthophosphate <=> Guanine + 2-Deoxy-D-ribose 1-phosphate (R01969, EC 2.4.2.1). Catalysed by purine-nucleoside phosphorylase: R50912_22540, R50912_22545.
  Guanine => GMP. GMP + Diphosphate <=> Guanine + 5-Phospho-alpha-D-ribose 1-diphosphate (R01229, EC 2.4.2.22, 2.4.2.8). Catalysed by hypoxanthine phosphoribosyltransferase: R50912_00295, R50912_27100; xanthine phosphoribosyltransferase: R50912_02705, R50912_12515, R50912_32840.
  dGMP <=> dGDP. ATP + dGMP <=> ADP + dGDP (R02090, EC 2.7.4.8). Catalysed by guanylate kinase: R50912_14855.
  Uracil => UMP. UMP + Diphosphate <=> Uracil + 5-Phospho-alpha-D-ribose 1-diphosphate (R00966, EC 2.4.2.9). Catalysed by uracil phosphoribosyltransferase: R50912_31765; pyrimidine operon attenuation protein / uracil phosphoribosyltransferase: R50912_25195.
  UMP => Uridine. UMP + H2O <=> Uridine + Orthophosphate (R00963, EC 3.1.3.5, 3.1.3.-). Catalysed by 2',3'-cyclic-nucleotide 2'-phosphodiesterase / 3'-nucleotidase / 5'-nucleotidase: R50912_09710, R50912_22685; pyrimidine 5'-nucleotidase: R50912_06795.
  Uridine => UMP. ATP + Uridine <=> ADP + UMP (R00964, EC 2.7.1.48). Catalysed by uridine kinase: R50912_01240, R50912_10190.
  Uridine => UMP. GTP + Uridine <=> GDP + UMP (R00968, EC 2.7.1.48). Catalysed by uridine kinase: R50912_01240, R50912_10190.
  Uridine <=> Uracil. Uridine + Orthophosphate <=> Uracil + alpha-D-Ribose 1-phosphate (R01876, EC 2.4.2.2). Catalysed by pyrimidine-nucleoside phosphorylase: deoA (R50912_22535); purine/pyrimidine-nucleoside phosphorylase: R50912_06455.
  CMP => Cytidine. CMP + H2O <=> Cytidine + Orthophosphate (R00511, EC 3.1.3.5, 3.1.3.-). Catalysed by 2',3'-cyclic-nucleotide 2'-phosphodiesterase / 3'-nucleotidase / 5'-nucleotidase: R50912_09710, R50912_22685; pyrimidine 5'-nucleotidase: R50912_06795.
  Cytidine => CMP. ATP + Cytidine <=> ADP + CMP (R00513, EC 2.7.1.48). Catalysed by uridine kinase: R50912_01240, R50912_10190.
  CMP <=> CDP. ATP + CMP <=> ADP + CDP (R00512, EC 2.7.4.25). Catalysed by CMP/dCMP kinase: R50912_22020.
  Cytidine => CMP. GTP + Cytidine <=> GDP + CMP (R00517, EC 2.7.1.48). Catalysed by uridine kinase: R50912_01240, R50912_10190.
  Cytidine => Uridine. Cytidine + H2O <=> Uridine + Ammonia (R01878, EC 3.5.4.5). Catalysed by cytidine deaminase: R50912_19370, R50912_25710.
  Cytidine <=> Cytosine. Cytidine + Orthophosphate <=> Cytosine + alpha-D-Ribose 1-phosphate (R02296, EC 2.4.2.2). Catalysed by pyrimidine-nucleoside phosphorylase: deoA; purine/pyrimidine-nucleoside phosphorylase: R50912_06455.
  dCMP => dUMP. dCMP + H2O <=> dUMP + Ammonia (R01663, EC 3.5.4.12). Catalysed by dCMP deaminase: R50912_26075.
  dUMP => dUDP. ATP + dUMP <=> ADP + dUDP (R02098, EC 2.7.4.9). Catalysed by dTMP kinase: R50912_00090.
  dUMP => Deoxyuridine. dUMP + H2O <=> Deoxyuridine + Orthophosphate (R02102, EC 3.1.3.5, 3.1.3.89, 3.1.3.-). Catalysed by 2',3'-cyclic-nucleotide 2'-phosphodiesterase / 3'-nucleotidase / 5'-nucleotidase: R50912_09710, R50912_22685; 5'-deoxynucleotidase: R50912_11020; pyrimidine 5'-nucleotidase: R50912_06795.
  Deoxyuridine => dUMP. ATP + Deoxyuridine <=> ADP + dUMP (R02099, EC 2.7.1.21). Catalysed by thymidine kinase: R50912_22650.
  dCMP => Deoxycytidine. dCMP + H2O <=> Deoxycytidine + Orthophosphate (R01664, EC 3.1.3.5, 3.1.3.89, 3.1.3.-). Catalysed by 2',3'-cyclic-nucleotide 2'-phosphodiesterase / 3'-nucleotidase / 5'-nucleotidase: R50912_09710, R50912_22685; 5'-deoxynucleotidase: R50912_11020; pyrimidine 5'-nucleotidase: R50912_06795.
  Deoxycytidine => dCMP. ATP + Deoxycytidine <=> ADP + dCMP (R01666, EC 2.7.1.74). Catalysed by deoxyadenosine/deoxycytidine kinase: R50912_11765.
  dCMP <=> dCDP. ATP + dCMP <=> ADP + dCDP (R01665, EC 2.7.4.25). Catalysed by CMP/dCMP kinase: R50912_22020.
  Deoxycytidine => Deoxyuridine. Deoxycytidine + H2O <=> Deoxyuridine + Ammonia (R02485, EC 3.5.4.5). Catalysed by cytidine deaminase: R50912_19370, R50912_25710.
  dTMP => Thymidine. dTMP + H2O <=> Thymidine + Orthophosphate (R01569, EC 3.1.3.5, 3.1.3.89, 3.1.3.-). Catalysed by 2',3'-cyclic-nucleotide 2'-phosphodiesterase / 3'-nucleotidase / 5'-nucleotidase: R50912_09710, R50912_22685; 5'-deoxynucleotidase: R50912_11020; pyrimidine 5'-nucleotidase: R50912_06795.
  Thymidine => dTMP. ATP + Thymidine <=> ADP + dTMP (R01567, EC 2.7.1.21). Catalysed by thymidine kinase: R50912_22650.
  Thymidine <=> Thymine. Thymidine + Orthophosphate <=> Thymine + 2-Deoxy-D-ribose 1-phosphate (R01570, EC 2.4.2.2). Catalysed by pyrimidine-nucleoside phosphorylase: deoA; purine/pyrimidine-nucleoside phosphorylase: R50912_06455.
  dTTP => dTMP. dTTP + H2O <=> dTMP + Diphosphate (R11323, EC 3.6.1.-). Catalysed by nucleoside triphosphate pyrophosphatase: R50912_26960.
  Adenosine <=> Adenine. Adenosine + Orthophosphate <=> Adenine + alpha-D-Ribose 1-phosphate (R01561, EC 2.4.2.1). Catalysed by purine-nucleoside phosphorylase: R50912_22540, R50912_22545; purine-nucleoside/S-methyl-5'-thioadenosine phosphorylase / adenosine deaminase: R50912_25390; purine/pyrimidine-nucleoside phosphorylase: R50912_06455.
  Xanthine => Xanthosine 5'-phosphate. Xanthosine 5'-phosphate + Diphosphate <=> Xanthine + 5-Phospho-alpha-D-ribose 1-diphosphate (R02142, EC 2.4.2.22, 2.4.2.8). Catalysed by hypoxanthine phosphoribosyltransferase: R50912_00295, R50912_27100; xanthine phosphoribosyltransferase: R50912_02705, R50912_12515, R50912_32840.
  Xanthosine 5'-phosphate => Xanthosine. Xanthosine 5'-phosphate + H2O <=> Xanthosine + Orthophosphate (R02719, EC 3.1.3.5). Catalysed by 2',3'-cyclic-nucleotide 2'-phosphodiesterase / 3'-nucleotidase / 5'-nucleotidase: R50912_09710, R50912_22685.
  Xanthosine <=> Xanthine. Xanthosine + Orthophosphate <=> Xanthine + alpha-D-Ribose 1-phosphate (R02297, EC 2.4.2.1). Catalysed by purine-nucleoside phosphorylase: R50912_22540, R50912_22545; purine/pyrimidine-nucleoside phosphorylase: R50912_06455.
  ATP => dATP. ATP + Formate <=> dATP + CO2 + H2O (R11634, EC 1.1.98.6). Catalysed by ribonucleoside-triphosphate reductase (formate): R50912_02490.
  GTP => dGTP. GTP + Formate <=> dGTP + CO2 + H2O (R11633, EC 1.1.98.6). Catalysed by ribonucleoside-triphosphate reductase (formate): R50912_02490.
  UTP => UMP. UTP + H2O <=> UMP + Diphosphate (R00662, EC 3.6.1.-). Catalysed by nucleoside triphosphate pyrophosphatase: R50912_26960.
  UTP => dUTP. UTP + Formate <=> dUTP + CO2 + H2O (R11635, EC 1.1.98.6). Catalysed by ribonucleoside-triphosphate reductase (formate): R50912_02490.
  CTP => CMP. CTP + H2O <=> CMP + Diphosphate (R00515, EC 3.6.1.-). Catalysed by nucleoside triphosphate pyrophosphatase: R50912_26960.
  CTP => dCTP. CTP + Formate <=> dCTP + CO2 + H2O (R11636, EC 1.1.98.6). Catalysed by ribonucleoside-triphosphate reductase (formate): R50912_02490.
  XTP => Xanthosine 5'-phosphate. XTP + H2O <=> Xanthosine 5'-phosphate + Diphosphate (R02720, EC 3.6.1.66). Catalysed by XTP/dITP diphosphohydrolase: R50912_27605.
  dIDP <=> dITP. ATP + dIDP <=> ADP + dITP (R03530, EC 2.7.4.6). Catalysed by nucleoside-diphosphate kinase: R50912_21915.
  dITP => 2'-Deoxyinosine 5'-phosphate. dITP + H2O <=> 2'-Deoxyinosine 5'-phosphate + Diphosphate (R03531, EC 3.6.1.66). Catalysed by XTP/dITP diphosphohydrolase: R50912_27605.
  2'-Deoxyinosine 5'-phosphate => Deoxyinosine. 2'-Deoxyinosine 5'-phosphate + H2O <=> Deoxyinosine + Orthophosphate (R12958, EC 3.1.3.5, 3.1.3.89). Catalysed by 2',3'-cyclic-nucleotide 2'-phosphodiesterase / 3'-nucleotidase / 5'-nucleotidase: R50912_09710, R50912_22685; 5'-deoxynucleotidase: R50912_11020.
  Deoxyinosine <=> Hypoxanthine. Deoxyinosine + Orthophosphate <=> Hypoxanthine + 2-Deoxy-D-ribose 1-phosphate (R02748, EC 2.4.2.1). Catalysed by purine-nucleoside phosphorylase: R50912_22540, R50912_22545.
  IDP <=> ITP. ATP + IDP <=> ADP + ITP (R00722, EC 2.7.4.6). Catalysed by nucleoside-diphosphate kinase: R50912_21915.
  dAMP <=> dADP. ATP + dAMP <=> ADP + dADP (R01547, EC 2.7.4.3). Catalysed by adenylate kinase: R50912_30695.
  dAMP => Deoxyadenosine. dAMP + H2O <=> Deoxyadenosine + Orthophosphate (R02088, EC 3.1.3.5, 3.1.3.89). Catalysed by 2',3'-cyclic-nucleotide 2'-phosphodiesterase / 3'-nucleotidase / 5'-nucleotidase: R50912_09710, R50912_22685; 5'-deoxynucleotidase: R50912_11020.
  Deoxyadenosine => dAMP. ATP + Deoxyadenosine <=> ADP + dAMP (R02089, EC 2.7.1.76). Catalysed by deoxyadenosine/deoxycytidine kinase: R50912_11765.
  Deoxyadenosine <=> Adenine. Deoxyadenosine + Orthophosphate <=> Adenine + 2-Deoxy-D-ribose 1-phosphate (R02557, EC 2.4.2.1). Catalysed by purine-nucleoside phosphorylase: R50912_22540, R50912_22545.

## Modules complete in this genome
  Adenine ribonucleotide biosynthesis, IMP => ADP,ATP (M00049)
  Guanine ribonucleotide biosynthesis, IMP => GDP,GTP (M00050)
  Pyrimidine ribonucleotide biosynthesis, UMP => UDP/UTP,CDP/CTP (M00052)
  Deoxyribonucleotide biosynthesis, ADP/GDP/CDP/UDP => dATP/dGTP/dCTP/dUTP (M00053)
  Pyrimidine deoxyribonucleotide biosynthesis, UDP => dTTP (M00938)
